One subsystem of bin.5.permissive (franciscozorrilla/metaGEM), a genome-scale metabolic model of an organism or community that the file does not name: 9 reactions.
The model file names no subsystems; reactions are grouped by the subsystem or pathway that their identifiers have in BiGG, VMH, KEGG or MetaCyc, so a group may be only a fragment of its pathway.

1. Aspartate kinase, EC 2.7.2.4
   L-Aspartate + ATP ⇌ 4-Phospho-L-aspartate + ADP  (cytosol)

2. Aspartate-semialdehyde dehydrogenase, EC 1.2.1.11
   L-Aspartate 4-semialdehyde + NADP+ + Phosphate ⇌ 4-Phospho-L-aspartate + H+ + NADPH  (cytosol)

3. Homoserine dehydrogenase (NADPH), EC 1.1.1.3
   L-Homoserine + NADP+ ⇌ L-Aspartate 4-semialdehyde + H+ + NADPH  (cytosol)

4. Dihydrodipicolinate synthase
   L-Aspartate 4-semialdehyde + Pyruvate → 2,3-Dihydrodipicolinate + H+ + 2 H2O  (cytosol)

5. Dihydrodipicolinate reductase (NADPH), EC 1.3.1.26
   2,3-Dihydrodipicolinate + H+ + NADPH → NADP+ + 2,3,4,5-Tetrahydrodipicolinate  (cytosol)

6. Tetrahydrodipicolinate succinylase, EC 2.3.1.117
   H2O + Succinyl-CoA + 2,3,4,5-Tetrahydrodipicolinate → CoA + N-Succinyl-2-L-amino-6-oxoheptanedioate  (cytosol)

7. Succinyldiaminopimelate transaminase, EC 2.6.1.17
   2-Oxoglutarate + N-Succinyl-LL-2,6-diaminoheptanedioate ⇌ L-Glutamate + N-Succinyl-2-L-amino-6-oxoheptanedioate  (cytosol)

8. Succinyl-diaminopimelate desuccinylase, EC 3.5.1.18
   H2O + N-Succinyl-LL-2,6-diaminoheptanedioate → LL-2,6-Diaminoheptanedioate + Succinate  (cytosol)

9. Diaminopimelate epimerase, EC 5.1.1.7
   LL-2,6-Diaminoheptanedioate ⇌ Meso-2,6-Diaminoheptanedioate  (cytosol)

Subsystem: Threonine and Lysine Metabolism